# Starch and sucrose metabolism - Paracoccus sp. AK26
KEGG pathway paak00500
Organism: Paracoccus sp. AK26 (Prokaryotes > Bacteria > Alphaproteobacteria > Paracoccus)
Genes are placed on KEGG's reference pathway by orthology. The organism may not use every step.
Class: Metabolism > Carbohydrate metabolism

Trehalose biosynthesis, D-glucose-1P => trehalose (module M00565, complete in this genome)
1. D-Glucose 1-phosphate => ADP-glucose. ATP + D-Glucose 1-phosphate <=> Diphosphate + ADP-glucose (R00948, EC 2.7.7.27). Catalysed by glucose-1-phosphate adenylyltransferase: glgC (FIU66_13040), FIU66_04370.
2. ADP-glucose => Amylose. ADP-glucose + Amylose <=> ADP + Amylose (R02421, EC 2.4.1.21). Catalysed by starch synthase: glgA (FIU66_13035).
3. Amylose <=> Starch (R02110, EC 2.4.1.18). Catalysed by 1,4-alpha-glucan branching enzyme: glgB (FIU66_14025).
4. Starch => Maltodextrin. Starch + n H2O <=> (n+1) Maltodextrin (R11261, EC 3.2.1.68). Catalysed by isoamylase: glgX (FIU66_13030), glgX (FIU66_04365).
5. Maltodextrin <=> 1-alpha-D-[(1->4)-alpha-D-Glucosyl](n-1)-alpha-D-glucopyranoside (R01824, EC 5.4.99.15). Catalysed by (1->4)-alpha-D-glucan 1-alpha-D-glucosylmutase: treY (FIU66_04375).
6. 1-alpha-D-[(1->4)-alpha-D-Glucosyl](n-1)-alpha-D-glucopyranoside => alpha,alpha-Trehalose. 1-alpha-D-[(1->4)-alpha-D-Glucosyl](n-1)-alpha-D-glucopyranoside + H2O <=> alpha,alpha-Trehalose + Maltodextrin (R11256, EC 3.2.1.141). Catalysed by maltooligosyltrehalose trehalohydrolase: treZ (FIU66_16170), treZ (FIU66_04380).

Further reactions
* D-Glucose 1-phosphate => UDP-glucose. UTP + D-Glucose 1-phosphate <=> Diphosphate + UDP-glucose (R00289, EC 2.7.7.9). Catalysed by UTP--glucose-1-phosphate uridylyltransferase: FIU66_00590.
* Starch => D-Glucose 1-phosphate. Starch + Orthophosphate <=> Amylose + D-Glucose 1-phosphate (R02111, EC 2.4.1.1). Catalysed by glycogen phosphorylase: FIU66_13025; 4-alpha-glucanotransferase: malQ (FIU66_17760).
* D-Glucose => D-Glucose 6-phosphate. ATP + D-Glucose <=> ADP + D-Glucose 6-phosphate (R00299, EC 2.7.1.2). Catalysed by glucokinase: FIU66_00125.
* D-Glucose 6-phosphate <=> D-Fructose 6-phosphate (R00771, EC 5.3.1.9). Catalysed by glucose-6-phosphate isomerase: FIU66_07945.
* UDP-glucose + D-Glucose 6-phosphate => alpha,alpha'-Trehalose 6-phosphate. UDP-glucose + alpha-D-Glucose 6-phosphate <=> UDP + alpha,alpha'-Trehalose 6-phosphate (R02737, EC 2.4.1.15). Catalysed by trehalose 6-phosphate synthase: FIU66_11890.
* alpha,alpha'-Trehalose 6-phosphate => alpha,alpha-Trehalose. alpha,alpha'-Trehalose 6-phosphate + H2O <=> alpha,alpha-Trehalose + Orthophosphate (R02778, EC 3.1.3.12). Catalysed by trehalose 6-phosphate phosphatase: otsB (FIU66_11895).
* alpha-Maltose 1-phosphate => Amylose. alpha-Maltose 1-phosphate + Amylose(n) <=> Orthophosphate + Amylose(n+2) (R09994, EC 2.4.99.16). Catalysed by starch synthase (maltosyl-transferring): FIU66_14015.
* Starch <=> Dextrin + Maltose (R02112, EC 3.2.1.1). Catalysed by maltose alpha-D-glucosyltransferase / alpha-amylase: treS (FIU66_14020), FIU66_01085.
* Maltose => D-Glucose. Maltose + H2O <=> 2 D-Glucose (R00028, EC 3.2.1.20). Catalysed by alpha-glucosidase: FIU66_13045, FIU66_13450.
* Maltose <=> alpha,alpha-Trehalose (R01557, EC 5.4.99.16). Catalysed by maltose alpha-D-glucosyltransferase / alpha-amylase: treS, FIU66_01085.
* Maltose => D-Glucose + Amylose. Amylose + n D-Glucose <=> n Maltose (R05196, EC 2.4.1.25). Catalysed by 4-alpha-glucanotransferase: malQ.
* Dextrin => D-Glucose. Dextrin + H2O <=> D-Glucose + Dextrin (R01791, EC 3.2.1.10). Catalysed by oligo-1,6-glucosidase: FIU66_16165, FIU66_14830.
* Maltodextrin => Maltose. Maltodextrin + H2O <=> Maltose (R11262, EC 3.2.1.1). Catalysed by maltose alpha-D-glucosyltransferase / alpha-amylase: treS, FIU66_01085.
* Sucrose => D-Glucose + D-Fructose. Sucrose + H2O <=> D-Fructose + D-Glucose (R00801, EC 3.2.1.10, 3.2.1.20). Catalysed by oligo-1,6-glucosidase: FIU66_16165, FIU66_14830; alpha-glucosidase: FIU66_13045, FIU66_13450.
* D-Fructose => D-Fructose 6-phosphate. ATP + D-Fructose <=> ADP + D-Fructose 6-phosphate (R00760, EC 2.7.1.4). Catalysed by fructokinase: FIU66_06210.
* Isomaltose => D-Glucose. Isomaltose + H2O <=> alpha-D-Glucose + D-Glucose (R01718, EC 3.2.1.10). Catalysed by oligo-1,6-glucosidase: FIU66_16165, FIU66_14830.

Modules complete in this genome
* Trehalose biosynthesis, D-glucose-1P => trehalose (M00565)
* Glycogen biosynthesis, glucose-1P => glycogen/starch (M00854)
